Methane metabolism in Campylobacter jejuni subsp jejuni 2008 1025
Subsystem of AGORA2 Campylobacter jejuni subsp jejuni 2008 1025, a genome-scale metabolic model of Campylobacter jejuni subsp jejuni 2008 1025, version 2.01. It holds 3 reactions and 2 genes.

1. alpha,beta-Dihydroxyethyl-TPP:formaldehyde glycolaldehydetransferase (FALDGAT)
   alpha,beta-Dihydroxyethyl-ThDP + formaldehyde ⇌ glycerone + H+ + Thiamine diphosphate  (cytosol)
   Genes: WP_002858717.1

2. D-Xylulose-5-phosphate:formaldehyde glycolaldehydetransferase (X5PGAT)
   formaldehyde + D-xylulose 5-phosphate(2-) ⇌ glycerone + Glyceraldehyde 3-phosphate  (cytosol)
   Genes: WP_002858717.1

3. 5,10-Methylenetetrahydromethanopterin: NADP+ Oxidoreductase (MTHMOR)
   5,10-Methylenetetrahydromethanopterin + NADP+ ⇌ 5,10-Methenyl-5,6,7,8-tetrahydromethanopterin + NADPH  (cytosol)
   Genes: WP_002851452.1

Genes: WP_002858717.1, WP_002851452.1